One subsystem of 1496.6004.PATRIC.KEGGprot.bhi (csbl/cdifficile_diet_interactions), a genome-scale metabolic model of an organism or community that the file does not name: 22 reactions and 15 genes.
The model file names no subsystems; reactions are grouped by the subsystem or pathway that their identifiers have in BiGG, VMH, KEGG or MetaCyc, so a group may be only a fragment of its pathway.
Identifiers like cdf:CD630_11820 are KEGG genes, often of other species, which seem to stand in for this genome's matching genes.

reaction | equation | compartment | EC | gene rule | PMID
3-Oxo-Dodecanoyl-[Acyl-Carrier Protein] Reductase | NADP + D-3-Hydroxydodecanoyl-[acp] <-> NADPH + 3-oxododecanoyl-acp | cytosol | 1.1.1.100, 2.3.1.85, 2.3.1.86 | cdf:CD630_11820 or cdf:CD630_25770 or dwd:DSCW_59070 or bhy:BHWA1_00910 | -
3-oxo-dodecanoyl-[acyl-carrier protein] synthase | Decanoyl-ACP + Malonyl-acyl-carrierprotein- <-> CO2 + 3-oxododecanoyl-acp + ACP | cytosol | 2.3.1.179, 2.3.1.180, 2.3.1.41 | cdf:CD630_11840 | -
3-oxo-hexanoyl-[acyl-carrier protein] synthase | Butyryl-ACP + Malonyl-acyl-carrierprotein- <-> CO2 + 3-Oxohexanoyl-[acp] + ACP | cytosol | 2.3.1.179, 2.3.1.180, 2.3.1.41 | cdf:CD630_11840 | -
3-Hydroxyhexanoyl-[Acyl-Carrier Protein] Reductase | D-3-Hydroxyhexanoyl-[acp] + NADP <-> 3-Oxohexanoyl-[acp] + NADPH | cytosol | 1.1.1.100, 2.3.1.85, 2.3.1.86 | cdf:CD630_11820 or cdf:CD630_25770 or dwd:DSCW_59070 or bhy:BHWA1_00910 | -
3-oxo-decanoyl-[acyl-carrier protein] synthase | Octanoyl-ACP + Malonyl-acyl-carrierprotein- <-> 3-oxodecanoyl-acp + CO2 + ACP | cytosol | 2.3.1.179, 2.3.1.180, 2.3.1.41 | cdf:CD630_11840 | -
Beta-Ketoacyl-Acp Synthetase | Dodecanoyl-ACP + Malonyl-acyl-carrierprotein- <-> CO2 + 3-oxotetradecanoyl-acp + ACP | cytosol | 2.3.1.179, 2.3.1.180, 2.3.1.41 | cdf:CD630_11840 | -
3-Oxo-Meristoyl-[Acyl-Carrier Protein] Reductase | HMA + NADP <-> 3-oxotetradecanoyl-acp + NADPH | cytosol | 1.1.1.100, 2.3.1.85, 2.3.1.86 | cdf:CD630_11820 or cdf:CD630_25770 or dwd:DSCW_59070 or bhy:BHWA1_00910 | -
3-oxo-octanoyl-[acyl-carrier protein] synthase | H+ + Hexanoyl-ACP + Malonyl-acyl-carrierprotein- <-> 3-oxooctanoyl-acp + CO2 + ACP | cytosol | 2.3.1.179, 2.3.1.180, 2.3.1.41 | cdf:CD630_11840 | -
Acetoacetyl-[Acyl-Carrier Protein] Synthase | Acetyl-ACP + Malonyl-acyl-carrierprotein- <-> Acetoacetyl-ACP + CO2 + ACP | cytosol | 2.3.1.179, 2.3.1.180, 2.3.1.41 | cdf:CD630_11840 | -
3-Oxoacyl-[Acyl-Carrier-Protein] Synthase Homolog | hexadecanoyl-acp + H+ + Malonyl-acyl-carrierprotein- <-> 3-Oxostearoyl-[acp] + CO2 + ACP | cytosol | 2.3.1.-, 2.3.1.179, 2.3.1.41 | cdf:CD630_11840 | -
ACCOACr | Acetyl-CoA + ATP + H2CO3 -> Malonyl-CoA + ADP + Phosphate + H+ | cytosol | 6.4.1.2 | cdf:CD630_19380 or cdf:CD630_19360 or cdf:CD630_19370 or cdf:CD630_19390 | -
Acyl-Coenzyme A Ligase | Palmitate + ATP + CoA -> Palmitoyl-CoA + PPi + AMP + H+ | cytosol | 6.2.1.3 | bgm:CAL15_20670 or csr:Cspa_c50310 or cdy:F3K33_18190 or ipo:Ilyop_2170 | -
Fatty-Acid Synthase | (R)-3-Hydroxyoctanoyl-[acyl-carrier protein] <-> (2E)-Octenoyl-[acp] + H2O | cytosol | 2.3.1.85, 2.3.1.86, 4.2.1.58 | cdf:CD630_01280 | -
Trans Oct-2-Enoyl-[Acp] Reductase | NAD + Octanoyl-ACP <-> NADH + H+ + (2E)-Octenoyl-[acp] | cytosol | 1.3.1.9, 2.3.1.86 | cdf:CD630_11800 | -
Fatty-Acid Synthase | D-3-Hydroxyhexanoyl-[acp] <-> (2E)-Hexenoyl-[acp] + H2O | cytosol | 2.3.1.85, 2.3.1.86, 4.2.1.58 | cdf:CD630_01280 | -
Trans Hex-2-Enoyl-[Acp]-Reductase | Hexanoyl-ACP + NAD <-> NADH + H+ + (2E)-Hexenoyl-[acp] | cytosol | 1.3.1.9, 2.3.1.86 | cdf:CD630_11800 | -
Fatty-Acid Synthase | (R)-3-Hydroxydecanoyl-[acyl-carrier protein] <-> (2E)-Decenoyl-[acp] + H2O + H+ | cytosol | 2.3.1.85, 2.3.1.86, 4.2.1.58 | cdf:CD630_01280 | -
Crotonoyl-[Acyl-Carrier-Protein] Hydratase | (R)-3-Hydroxybutanoyl-[acyl-carrier protein] <-> But-2-enoyl-[acyl-carrier protein] + H2O | cytosol | 4.2.1.58 | cdf:CD630_01280 | -
Fatty-Acid Synthase | D-3-Hydroxydodecanoyl-[acp] <-> (2E)-Dodecenoyl-[acp] + H2O | cytosol | 2.3.1.85, 2.3.1.86, 4.2.1.58 | cdf:CD630_01280 | -
Trans Dodec-2-Enoyl-[Acp] Reductase | Dodecanoyl-ACP + NAD <-> NADH + 2 H+ + (2E)-Dodecenoyl-[acp] | cytosol | 1.3.1.9, 2.3.1.86 | cdf:CD630_11800 | -
Fatty-Acid Synthase | HMA <-> (2E)-Tetradecenoyl-[acp] + H2O | cytosol | 2.3.1.85, 2.3.1.86, 4.2.1.59 | cdf:CD630_01280 | -
Fatty-Acid Synthase | R-3-hydroxypalmitoyl-acyl-carrierprotein- + 2 H+ <-> (2E)-Hexadecenoyl-[acp] + H2O | cytosol | 2.3.1.85, 2.3.1.86, 4.2.1.61 | cdf:CD630_01280 | -

Genes: cdf:CD630_11820, cdf:CD630_25770, dwd:DSCW_59070, bhy:BHWA1_00910, cdf:CD630_19380, cdf:CD630_19360, cdf:CD630_19370, cdf:CD630_19390, bgm:CAL15_20670, csr:Cspa_c50310, cdy:F3K33_18190, ipo:Ilyop_2170, cdf:CD630_01280, cdf:CD630_11800, cdf:CD630_11840

Subsystem: Fatty acid biosynthesis